Histidine metabolism - Erwinia sp. LJJL01
KEGG pathway erwl00340
Organism: Erwinia sp. LJJL01 (Prokaryotes > Bacteria > Enterobacteria > Erwinia)
Genes are placed on KEGG's reference pathway by orthology. The organism may not use every step.
Only part of this genome's gene assignments is listed here.
Class: Metabolism > Amino acid metabolism

[Histidine biosynthesis, PRPP => histidine (module M00026, complete in this genome)]
Step 1: 5-Phospho-alpha-D-ribose 1-diphosphate <=> 1-(5-Phospho-D-ribosyl)-ATP. Reaction R01071.
Step 2: 1-(5-Phospho-D-ribosyl)-ATP => Phosphoribosyl-AMP. Reaction R04035.
Step 3: Phosphoribosyl-AMP => 5-(5-Phospho-D-ribosylaminoformimino)-1-(5-phosphoribosyl)-imidazole-4-carboxamide. Reaction R04037.
Step 4: 5-(5-Phospho-D-ribosylaminoformimino)-1-(5-phosphoribosyl)-imidazole-4-carboxamide => N-(5'-Phospho-D-1'-ribulosylformimino)-5-amino-1-(5''-phospho-D-ribosyl)-4-imidazolecarboxamide. Reaction R04640.
Step 5: N-(5'-Phospho-D-1'-ribulosylformimino)-5-amino-1-(5''-phospho-D-ribosyl)-4-imidazolecarboxamide => D-erythro-1-(Imidazol-4-yl)glycerol 3-phosphate. Reaction R04558.
Step 6: D-erythro-1-(Imidazol-4-yl)glycerol 3-phosphate => 3-(Imidazol-4-yl)-2-oxopropyl phosphate. D-erythro-1-(Imidazol-4-yl)glycerol 3-phosphate <=> 3-(Imidazol-4-yl)-2-oxopropyl phosphate + H2O (R03457, EC 4.2.1.19). Catalysed by imidazoleglycerol-phosphate dehydratase / histidinol-phosphatase: hisB (ACLI4M_01320).
Step 7: 3-(Imidazol-4-yl)-2-oxopropyl phosphate <=> L-Histidinol phosphate. L-Histidinol phosphate + 2-Oxoglutarate <=> 3-(Imidazol-4-yl)-2-oxopropyl phosphate + L-Glutamate (R03243, EC 2.6.1.9). Catalysed by histidinol-phosphate aminotransferase: hisC (ACLI4M_01315).
Step 8: L-Histidinol phosphate => L-Histidinol. L-Histidinol phosphate + H2O <=> L-Histidinol + Orthophosphate (R03013, EC 3.1.3.15). Catalysed by imidazoleglycerol-phosphate dehydratase / histidinol-phosphatase: hisB.
Step 9: L-Histidinol => L-Histidinal. L-Histidinol + NAD+ <=> L-Histidinal + NADH + H+ (R03012, EC 1.1.1.23). Catalysed by histidinol dehydrogenase: hisD (ACLI4M_01310).
Step 10: L-Histidinal => L-Histidine. L-Histidinal + H2O + NAD+ <=> L-Histidine + NADH + H+ (R01163, EC 1.1.1.23). Catalysed by histidinol dehydrogenase: hisD.

[Histidine degradation, histidine => N-formiminoglutamate => glutamate (module M00045, partly present)]
Step 1: L-Histidine => Urocanate. L-Histidine <=> Urocanate + Ammonia (R01168, EC 4.3.1.3). Catalysed by histidine ammonia-lyase: hutH (ACLI4M_16825).
Step 2: Urocanate => 4-Imidazolone-5-propanoate. 4-Imidazolone-5-propanoate <=> Urocanate + H2O (R02914, EC 4.2.1.49). Catalysed by urocanate hydratase: hutU (ACLI4M_16820).
Step 3: 4-Imidazolone-5-propanoate => N-Formimino-L-glutamate. 4-Imidazolone-5-propanoate + H2O <=> N-Formimino-L-glutamate (R02288, EC 3.5.2.7). Catalysed by imidazolonepropionase: hutI (ACLI4M_16845).
Step 4: N-Formimino-L-glutamate => N-Formyl-L-glutamate. Reaction R02286.
Step 5: N-Formyl-L-glutamate => L-Glutamate. Reaction R00525.

[Further reactions]
* L-Glutamate + L-Cysteine => gamma-L-Glutamyl-L-cysteine. ATP + L-Glutamate + L-Cysteine <=> ADP + Orthophosphate + gamma-L-Glutamyl-L-cysteine (R00894, EC 6.3.2.2). Catalysed by glutamate---cysteine ligase: gshA (ACLI4M_04640).

[Modules complete in this genome]
* Histidine biosynthesis, PRPP => histidine (M00026)
